A KEGG organism pathway
Organism: Bifidobacterium actinocoloniiforme (Prokaryotes > Bacteria > Actinomycetota > Bifidobacterium) (part 3 of 3)
The steps and any description are KEGG's general ones. This genome's genes are matched to them by orthology.

[Further reactions]
- D-Fructose 1-phosphate <=> Glycerone phosphate. D-Fructose 1-phosphate <=> Glycerone phosphate + D-Glyceraldehyde (R02568, EC 4.1.2.13). Catalysed by fructose-bisphosphate aldolase, class II: AB656_05575.
- alpha-D-Glucose <=> beta-D-Glucose (R01602, EC 5.1.3.3). Catalysed by aldose 1-epimerase: AB656_03045.
- beta-D-Glucose <=> beta-D-Glucose 6-phosphate. Polyphosphate + beta-D-Glucose <=> Polyphosphate + beta-D-Glucose 6-phosphate (R02187, EC 2.7.1.63). Catalysed by polyphosphate glucokinase: AB656_03360.
- CTP <=> CMP. CTP + H2O <=> CMP + Diphosphate (R00515, EC 3.6.1.-). Catalysed by nucleoside triphosphate pyrophosphatase: AB656_00235.
- CMP <=> Cytidine. CMP + H2O <=> Cytidine + Orthophosphate (R00511, EC 3.1.3.5). Catalysed by 5'-nucleotidase: AB656_02490.
- Uridine <=> Uracil. Uridine + H2O <=> Uracil + D-Ribose (R01080, EC 3.2.2.3). Catalysed by inosine/uridine nucleosidase: rihB.
- dCTP <=> dUTP. dCTP + H2O <=> dUTP + Ammonia (R02325, EC 3.5.4.13). Catalysed by dCTP deaminase: AB656_05580.
- dUTP <=> UTP. UTP + Formate <=> dUTP + CO2 + H2O (R11635, EC 1.1.98.6). Catalysed by ribonucleoside-triphosphate reductase (formate): AB656_04690.
- CTP <=> dCTP. CTP + Formate <=> dCTP + CO2 + H2O (R11636, EC 1.1.98.6). Catalysed by ribonucleoside-triphosphate reductase (formate): AB656_04690.
- D-Serine <=> Pyruvate. D-Serine <=> Pyruvate + Ammonia (R00221, EC 4.3.1.18). Catalysed by D-serine dehydratase: AB656_05545.
- L-Serine <=> Dehydroalanine. L-Serine <=> Dehydroalanine + H2O (R00590, EC 4.3.1.17). Catalysed by L-serine dehydratase: AB656_04590, AB656_04595.
- L-Serine <=> 5,10-Methylenetetrahydromethanopterin. L-Serine + 5,6,7,8-Tetrahydromethanopterin <=> 5,10-Methylenetetrahydromethanopterin + Glycine + H2O (R09099, EC 2.1.2.1). Catalysed by glycine hydroxymethyltransferase: AB656_02520.
- D-Glycerate <=> 2-Hydroxy-3-oxopropanoate. D-Glycerate + NAD+ <=> 2-Hydroxy-3-oxopropanoate + NADH + H+ (R01745, EC 1.1.1.60). Catalysed by 2-hydroxy-3-oxopropionate reductase: garR (AB656_00410).
- D-Glycerate <=> 2-Hydroxy-3-oxopropanoate. D-Glycerate + NADP+ <=> 2-Hydroxy-3-oxopropanoate + NADPH + H+ (R01747, EC 1.1.1.60). Catalysed by 2-hydroxy-3-oxopropionate reductase: garR.
- Hydroxyproline <=> L-1-Pyrroline-3-hydroxy-5-carboxylate. Hydroxyproline + NAD+ <=> L-1-Pyrroline-3-hydroxy-5-carboxylate + NADH + H+ (R03291, EC 1.5.1.2). Catalysed by pyrroline-5-carboxylate reductase: AB656_01360.
- Hydroxyproline <=> L-1-Pyrroline-3-hydroxy-5-carboxylate. Hydroxyproline + NADP+ <=> L-1-Pyrroline-3-hydroxy-5-carboxylate + NADPH + H+ (R03293, EC 1.5.1.2). Catalysed by pyrroline-5-carboxylate reductase: AB656_01360.
- alpha-D-Ribose 1-phosphate <=> D-Ribose 5-phosphate (R01057, EC 5.4.2.2). Catalysed by phosphoglucomutase: AB656_04605.
- UMP <=> UTP. UTP + H2O <=> UMP + Diphosphate (R00662, EC 3.6.1.-). Catalysed by nucleoside triphosphate pyrophosphatase: AB656_00235.
- UMP <=> Uridine. UMP + H2O <=> Uridine + Orthophosphate (R00963, EC 3.1.3.5). Catalysed by 5'-nucleotidase: AB656_02490.
- UMP <=> Uracil. UMP + Diphosphate <=> Uracil + 5-Phospho-alpha-D-ribose 1-diphosphate (R00966, EC 2.4.2.9). Catalysed by uracil phosphoribosyltransferase: AB656_05240.
- Thiamin diphosphate <=> Thiamin triphosphate. Thiamin diphosphate + ADP <=> Thiamin triphosphate + AMP (R11319, EC 2.7.4.3). Catalysed by adenylate kinase: AB656_07085.
- Inositol 1-phosphate <=> myo-Inositol. Inositol 1-phosphate + H2O <=> myo-Inositol + Orthophosphate (R01185, EC 3.1.3.25). Catalysed by myo-inositol-1(or 4)-monophosphatase: AB656_03530.
- 1-Phosphatidyl-D-myo-inositol <=> Phosphatidyl-myo-inositol monomannoside. GDP-D-mannose + 1-Phosphatidyl-D-myo-inositol <=> GDP + Phosphatidyl-myo-inositol monomannoside (R12038, EC 2.4.1.345). Catalysed by phosphatidyl-myo-inositol alpha-mannosyltransferase: AB656_01400, AB656_02215.
- Menaquinone <=> Menaquinol. Menaquinone + H+ + NADH <=> Menaquinol + NAD+ (R02964, EC 1.6.5.2). Catalysed by NAD(P)H dehydrogenase (quinone): AB656_01395.
- Links Ubiquinol and Ubiquinone. 2 Ubiquinol + Oxygen + 4 H+ <=> 2 Ubiquinone + 2 H2O + 4 H+ (R11325, EC 7.1.1.7). Catalysed by cytochrome bd ubiquinol oxidase subunit I: ubiquinol.
- UDP-N-acetylmuramoyl-L-alanyl-gamma-D-glutamyl-meso-2,6-diaminopimelate <=> UDP-N-acetylmuramoyl-L-alanyl-D-glutamyl-6-carboxy-L-lysyl-D-alanyl-D-alanine. ATP + UDP-N-acetylmuramoyl-L-alanyl-gamma-D-glutamyl-meso-2,6-diaminopimelate + D-Alanyl-D-alanine <=> ADP + Orthophosphate + UDP-N-acetylmuramoyl-L-alanyl-D-glutamyl-6-carboxy-L-lysyl-D-alanyl-D-alanine (R04617, EC 6.3.2.10). Catalysed by UDP-N-acetylmuramoyl-tripeptide--D-alanyl-D-alanine ligase: AB656_00965.
- UDP-N-acetylmuramoyl-L-alanyl-D-glutamyl-6-carboxy-L-lysyl-D-alanyl-D-alanine <=> Undecaprenyl-diphospho-N-acetylmuramoyl-L-alanyl-D-glutamyl-meso-2,6-diaminopimeloyl-D-alanyl-D-alanine. UDP-N-acetylmuramoyl-L-alanyl-D-glutamyl-6-carboxy-L-lysyl-D-alanyl-D-alanine + di-trans,poly-cis-Undecaprenyl phosphate <=> UMP + Undecaprenyl-diphospho-N-acetylmuramoyl-L-alanyl-D-glutamyl-meso-2,6-diaminopimeloyl-D-alanyl-D-alanine (R05630, EC 2.7.8.13). Catalysed by phospho-N-acetylmuramoyl-pentapeptide-transferase: AB656_00970.
- Undecaprenyl-diphospho-N-acetylmuramoyl-L-alanyl-D-glutamyl-meso-2,6-diaminopimeloyl-D-alanyl-D-alanine <=> Undecaprenyl-diphospho-N-acetylmuramoyl-(N-acetylglucosamine)-L-alanyl-D-glutamyl-meso-2,6-diaminopimeloyl-D-alanyl-D-alanine. Undecaprenyl-diphospho-N-acetylmuramoyl-L-alanyl-D-glutamyl-meso-2,6-diaminopimeloyl-D-alanyl-D-alanine + UDP-N-acetyl-alpha-D-glucosamine <=> Undecaprenyl-diphospho-N-acetylmuramoyl-(N-acetylglucosamine)-L-alanyl-D-glutamyl-meso-2,6-diaminopimeloyl-D-alanyl-D-alanine + UDP (R05032, EC 2.4.1.227). Catalysed by UDP-N-acetylglucosamine--N-acetylmuramyl-(pentapeptide) pyrophosphoryl-undecaprenol N-acetylglucosamine transferase: AB656_00985.
- Sucrose <=> D-Glucose + D-Fructose. Sucrose + H2O <=> D-Fructose + D-Glucose (R00801, EC 3.2.1.20, 3.2.1.26). Catalysed by alpha-glucosidase: AB656_00355, AB656_06305; beta-fructofuranosidase: AB656_00815, AB656_06285.
- Cellobiose <=> D-Glucose. Cellobiose + H2O <=> 2 D-Glucose (R00306, EC 3.2.1.21). Catalysed by beta-glucosidase: AB656_00675, AB656_00685, AB656_07140; beta-glucosidase: AB656_05380.
- Cellodextrin <=> Cellobiose. Cellodextrin + (n-2) H2O <=> (n-2) D-Glucose + Cellobiose (R02887, EC 3.2.1.21). Catalysed by beta-glucosidase: AB656_00675, AB656_00685, AB656_07140; beta-glucosidase: AB656_05380.
- beta-D-Glucoside <=> D-Glucose. beta-D-Glucoside + H2O <=> D-Glucose + ROH (R03527, EC 3.2.1.21). Catalysed by beta-glucosidase: AB656_00675, AB656_00685, AB656_07140; beta-glucosidase: AB656_05380.
- D-Glucarate <=> 5-Dehydro-4-deoxy-D-glucarate. D-Glucarate <=> 5-Dehydro-4-deoxy-D-glucarate + H2O (R02752, EC 4.2.1.40). Catalysed by glucarate dehydratase: gudD (AB656_00390), gudD (AB656_00395).
- D-Glucarate <=> 2-Dehydro-3-deoxy-D-glucarate. D-Glucarate <=> 2-Dehydro-3-deoxy-D-glucarate + H2O (R08056, EC 4.2.1.40). Catalysed by glucarate dehydratase: gudD.
- L-Arabinose <=> L-Ribulose (R01761, EC 5.3.1.4). Catalysed by L-arabinose isomerase: AB656_07475.
- 3-Hydroxyanthranilate <=> Cinnavalininate. 2 3-Hydroxyanthranilate + 4 Oxygen <=> Cinnavalininate + 2 Superoxide + 2 Hydrogen peroxide + 2 H+ (R02670, EC 1.11.1.6). Catalysed by catalase: AB656_04840.
- Nicotinate D-ribonucleotide <=> Nicotinate. Nicotinate D-ribonucleotide + Diphosphate + ADP + Orthophosphate <=> Nicotinate + 5-Phospho-alpha-D-ribose 1-diphosphate + ATP + H2O + H+ (R01724, EC 6.3.4.21). Catalysed by nicotinate phosphoribosyltransferase: AB656_07390.
- Nicotinate D-ribonucleotide <=> Deamino-NAD+. Deamino-NAD+ + H2O <=> AMP + Nicotinate D-ribonucleotide (R03004, EC 3.6.1.22). Catalysed by NAD+ diphosphatase: AB656_00285.
- Nicotinate D-ribonucleotide <=> Nicotinate D-ribonucleoside. Nicotinate D-ribonucleotide + H2O <=> Nicotinate D-ribonucleoside + Orthophosphate (R03346, EC 3.1.3.5). Catalysed by 5'-nucleotidase: AB656_02490.
- NAD+ <=> NADP+. ATP + NAD+ <=> ADP + NADP+ (R00104, EC 2.7.1.23). Catalysed by NAD+ kinase: AB656_02560.
- NAD+ <=> Nicotinamide. NAD+ + Histone N6-acetyl-L-lysine + H2O <=> Nicotinamide + Histone-L-lysine + O-Acetyl-ADP-ribose + H+ (R10633, EC 2.3.1.286). Catalysed by NAD-dependent protein deacetylase/lipoamidase: AB656_06200.
- NAD+ <=> Nicotinamide. NAD+ + Protein N6-acetyl-L-lysine + H2O <=> Nicotinamide + Protein lysine + O-Acetyl-ADP-ribose + H+ (R10634, EC 2.3.1.286). Catalysed by NAD-dependent protein deacetylase/lipoamidase: AB656_06200.
- dGDP <=> dGTP. dGTP + Pyruvate <=> dGDP + Phosphoenolpyruvate (R01858, EC 2.7.1.40). Catalysed by pyruvate kinase: AB656_01570.
- dGDP <=> dGMP. ATP + dGMP <=> ADP + dGDP (R02090, EC 2.7.4.8). Catalysed by guanylate kinase: AB656_03555.
- L-Alanine <=> D-Alanine (R00401, EC 5.1.1.1). Catalysed by alanine racemase: AB656_03680.
- Pyridoxamine phosphate <=> Pyridoxamine. ATP + Pyridoxamine <=> ADP + Pyridoxamine phosphate (R02493, EC 2.7.1.35). Catalysed by pyridoxine kinase: AB656_01330.
- dTTP <=> dTMP. dTTP + H2O <=> dTMP + Diphosphate (R11323, EC 3.6.1.-). Catalysed by nucleoside triphosphate pyrophosphatase: AB656_00235.
- Thymidine <=> dTMP. dTMP + H2O <=> Thymidine + Orthophosphate (R01569, EC 3.1.3.5). Catalysed by 5'-nucleotidase: AB656_02490.
- Maltose <=> D-Glucose. Maltose + H2O <=> 2 D-Glucose (R00028, EC 3.2.1.20). Catalysed by alpha-glucosidase: AB656_00355, AB656_06305.
- Tetrahydrobiopterin <=> 7,8-Dihydrobiopterin. Tetrahydrobiopterin + NADP+ <=> 7,8-Dihydrobiopterin + NADPH + H+ (R11765, EC 1.5.1.3). Catalysed by dihydrofolate reductase: AB656_04390.
- Naringenin 7-O-beta-D-glucoside <=> Naringin. Naringin + H2O <=> Naringenin 7-O-beta-D-glucoside + beta-L-Rhamnose (R13064, EC 3.2.1.40). Catalysed by alpha-L-rhamnosidase: AB656_05330.
- Naringenin <=> Naringenin 7-O-beta-D-glucoside. Naringenin 7-O-beta-D-glucoside + H2O <=> Naringenin + beta-D-Glucose (R13081, EC 3.2.1.21). Catalysed by beta-glucosidase: AB656_00675, AB656_00685, AB656_07140; beta-glucosidase: AB656_05380.
- (S)-4-Hydroxymandelonitrile <=> Dhurrin. Dhurrin + H2O <=> (S)-4-Hydroxymandelonitrile + beta-D-Glucose (R10035, EC 3.2.1.21). Catalysed by beta-glucosidase: AB656_00675, AB656_00685, AB656_07140; beta-glucosidase: AB656_05380.
- N-Acylsphingosine <=> Glucosylceramide. Glucosylceramide + H2O <=> D-Glucose + N-Acylsphingosine (R01498, EC 3.2.1.45). Catalysed by glucosylceramidase: AB656_00665.
- Reduced FMN <=> FMN. Reduced FMN + NADP+ <=> FMN + NADPH + H+ (R05706, EC 1.5.1.38). Catalysed by FMN reductase (NADPH): AB656_06260.
- S-(Hydroxymethyl)glutathione <=> S-Formylglutathione. S-(Hydroxymethyl)glutathione + NAD+ <=> S-Formylglutathione + NADH + H+ (R06983, EC 1.1.1.284). Catalysed by S-(hydroxymethyl)glutathione dehydrogenase / alcohol dehydrogenase: AB656_04475.
- Propanoate <=> Propanoyl phosphate. ATP + Propanoate <=> ADP + Propanoyl phosphate (R01353, EC 2.7.2.1). Catalysed by acetate kinase: AB656_01625.
- myo-Inositol 4-phosphate <=> myo-Inositol. myo-Inositol 4-phosphate + H2O <=> myo-Inositol + Orthophosphate (R01186, EC 3.1.3.25). Catalysed by myo-inositol-1(or 4)-monophosphatase: AB656_03530.
- Putrescine <=> N-Acetylputrescine. Acetyl-CoA + Putrescine <=> CoA + N-Acetylputrescine (R01154, EC 2.3.1.57). Catalysed by diamine N-acetyltransferase: AB656_06225.
- 3,4-Dihydroxymandelaldehyde <=> 3,4-Dihydroxyphenylethyleneglycol. 3,4-Dihydroxyphenylethyleneglycol + NAD+ <=> 3,4-Dihydroxymandelaldehyde + NADH + H+ (R04880, EC 1.1.1.1). Catalysed by S-(hydroxymethyl)glutathione dehydrogenase / alcohol dehydrogenase: AB656_04475; acetaldehyde dehydrogenase / alcohol dehydrogenase: AB656_06970.
- D-Galactose <=> D-Tagatose (R13545, EC 5.3.1.4). Catalysed by L-arabinose isomerase: AB656_07475.
- UDP-L-arabinose <=> UDP-L-arabinofuranose (R09009, EC 5.4.99.9). Catalysed by UDP-galactopyranose mutase: AB656_05075.
- Arabinan <=> L-Arabinose. Arabinan + H2O <=> Arabinan + L-Arabinose (R01762, EC 3.2.1.55). Catalysed by alpha-L-arabinofuranosidase: AB656_05090, AB656_05825.
- Lactose <=> alpha-D-Glucose + D-Galactose. Lactose + H2O <=> alpha-D-Glucose + D-Galactose (R01678, EC 3.2.1.23). Catalysed by beta-galactosidase: AB656_03100.
- Raffinose <=> Sucrose. Raffinose + H2O <=> D-Galactose + Sucrose (R01103, EC 3.2.1.22). Catalysed by alpha-galactosidase: AB656_05960, AB656_06235, AB656_06395.
- Raffinose <=> Melibiose. Raffinose + H2O <=> Melibiose + D-Fructose (R02410, EC 3.2.1.26). Catalysed by beta-fructofuranosidase: AB656_00815, AB656_06285.
- Melibiose <=> D-Glucose. Melibiose + H2O <=> D-Galactose + D-Glucose (R01101, EC 3.2.1.22). Catalysed by alpha-galactosidase: AB656_05960, AB656_06235, AB656_06395.
- Stachyose <=> D-Gal alpha 1->6D-Gal alpha 1->6D-Glucose. Stachyose + H2O <=> D-Gal alpha 1->6D-Gal alpha 1->6D-Glucose + D-Fructose (R03635, EC 3.2.1.26). Catalysed by beta-fructofuranosidase: AB656_00815, AB656_06285.
- D-Gal alpha 1->6D-Gal alpha 1->6D-Glucose <=> D-Galactose. D-Gal alpha 1->6D-Gal alpha 1->6D-Glucose + H2O <=> D-Galactose + Melibiose (R05549, EC 3.2.1.22). Catalysed by alpha-galactosidase: AB656_05960, AB656_06235, AB656_06395.
- Raffinose <=> Stachyose. Stachyose + H2O <=> Raffinose + D-Galactose (R03634, EC 3.2.1.22). Catalysed by alpha-galactosidase: AB656_05960, AB656_06235, AB656_06395.
- sn-Glycerol 3-phosphate <=> Glycerol. sn-Glycerol 3-phosphate + H2O <=> Glycerol + Orthophosphate (R00841, EC 3.1.3.21). Catalysed by glycerol-1-phosphatase: AB656_03230.
- sn-Glycerol 3-phosphate <=> Glycerone phosphate. sn-Glycerol 3-phosphate + NAD+ <=> Glycerone phosphate + NADH + H+ (R00842, EC 1.1.1.94). Catalysed by glycerol-3-phosphate dehydrogenase (NAD(P)+): AB656_07210.
- sn-Glycerol 3-phosphate <=> Glycerone phosphate. sn-Glycerol 3-phosphate + NADP+ <=> Glycerone phosphate + NADPH + H+ (R00844, EC 1.1.1.94). Catalysed by glycerol-3-phosphate dehydrogenase (NAD(P)+): AB656_07210.
- N-Acetyl-D-glucosamine 6-phosphate <=> D-Glucosamine 6-phosphate. N-Acetyl-D-glucosamine 6-phosphate + H2O <=> D-Glucosamine 6-phosphate + Acetate (R02059, EC 3.5.1.25). Catalysed by N-acetylglucosamine-6-phosphate deacetylase: AB656_06145.
- Lactosylceramide <=> Globotriaosylceramide. H2O + Globotriaosylceramide <=> D-Galactose + Lactosylceramide (R05961, EC 3.2.1.22). Catalysed by alpha-galactosidase: AB656_05960, AB656_06235, AB656_06395.
- CDP-diacylglycerol <=> Phosphatidylglycerophosphate. CDP-diacylglycerol + sn-Glycerol 3-phosphate <=> CMP + Phosphatidylglycerophosphate (R01801, EC 2.7.8.5). Catalysed by CDP-diacylglycerol---glycerol-3-phosphate 3-phosphatidyltransferase: AB656_02835.
- CDP-diacylglycerol + Phosphatidylglycerol <=> Cardiolipin. Phosphatidylglycerol + CDP-diacylglycerol <=> Cardiolipin + CMP (R02030, EC 2.7.8.41). Catalysed by cardiolipin synthase (CMP-forming): AB656_02025.
- D-Glucose 6-phosphate <=> D-Fructose 6-phosphate (R00771, EC 5.3.1.9). Catalysed by glucose-6-phosphate isomerase: AB656_07440.
- D-Glucose 6-phosphate <=> 1D-myo-Inositol 3-phosphate (R07324, EC 5.5.1.4). Catalysed by myo-inositol-1-phosphate synthase: AB656_05095.
- Lactosylceramide <=> Glucosylceramide. Lactosylceramide + H2O <=> Glucosylceramide + D-Galactose (R03355, EC 3.2.1.23). Catalysed by beta-galactosidase: AB656_03100.
- Cys-Gly <=> Glycine + L-Cysteine. Cys-Gly + H2O <=> L-Cysteine + Glycine (R00899, EC 3.4.11.2). Catalysed by aminopeptidase N: AB656_00515.
- R-S-Cysteinylglycine <=> S-Substituted L-cysteine. R-S-Cysteinylglycine + H2O <=> S-Substituted L-cysteine + Glycine (R04951, EC 3.4.11.2). Catalysed by aminopeptidase N: AB656_00515.
- L-Asparagine <=> L-Aspartate. ATP + L-Aspartate + L-Glutamine + H2O <=> AMP + Diphosphate + L-Asparagine + L-Glutamate (R00578, EC 6.3.5.4). Catalysed by asparagine synthase (glutamine-hydrolysing): AB656_06015.
- ITP <=> IMP. ITP + H2O <=> IMP + Diphosphate (R00720, EC 3.6.1.66). Catalysed by XTP/dITP diphosphohydrolase: AB656_07405.
- Ethanol <=> Acetaldehyde. Ethanol + NAD+ <=> Acetaldehyde + NADH + H+ (R00754, EC 1.1.1.1). Catalysed by S-(hydroxymethyl)glutathione dehydrogenase / alcohol dehydrogenase: AB656_04475; acetaldehyde dehydrogenase / alcohol dehydrogenase: AB656_06970.
- Dolichyl phosphate D-mannose <=> GDP-mannose + Dolichyl phosphate. GDP-mannose + Dolichyl phosphate <=> GDP + Dolichyl phosphate D-mannose (R01009, EC 2.4.1.83). Catalysed by dolichol-phosphate mannosyltransferase: AB656_00330.
- D-Ribose <=> D-Ribose 5-phosphate. ATP + D-Ribose <=> ADP + D-Ribose 5-phosphate (R01051, EC 2.7.1.15). Catalysed by ribokinase: AB656_00695, AB656_06330.
- ADP-ribose <=> D-Ribose 5-phosphate. ADP-ribose + H2O <=> AMP + D-Ribose 5-phosphate (R01054, EC 3.6.1.13, 3.6.1.-). Catalysed by ADP-ribose diphosphatase: AB656_01575, AB656_01600.
- Butanal <=> Butanoyl-CoA. Butanal + CoA + NAD+ <=> Butanoyl-CoA + NADH + H+ (R01172, EC 1.2.1.10). Catalysed by acetaldehyde dehydrogenase / alcohol dehydrogenase: AB656_06970.
- 2-Dehydro-3-deoxy-D-xylonate <=> Pyruvate. 2-Dehydro-3-deoxy-D-xylonate <=> Pyruvate + Glycolaldehyde (R01782, EC 4.1.2.28). Catalysed by 2-dehydro-3-deoxy-D-pentonate aldolase: AB656_00400, AB656_04235.
- D-Xylose <=> D-Xylulose (R01432, EC 5.3.1.5). Catalysed by xylose isomerase: AB656_03140.
- Deoxycytidine <=> dCMP. dCMP + H2O <=> Deoxycytidine + Orthophosphate (R01664, EC 3.1.3.5). Catalysed by 5'-nucleotidase: AB656_02490.
- Nicotinamide-beta-riboside <=> Nicotinamide D-ribonucleotide. Nicotinamide D-ribonucleotide + H2O <=> Nicotinamide-beta-riboside + Orthophosphate (R02323, EC 3.1.3.5). Catalysed by 5'-nucleotidase: AB656_02490.
- Nicotinamide D-ribonucleotide <=> NAD+. NAD+ + H2O <=> AMP + Nicotinamide D-ribonucleotide (R00103, EC 3.6.1.22). Catalysed by NAD+ diphosphatase: AB656_00285.
- Nicotinamide D-ribonucleotide <=> NAD+. ATP + Nicotinamide D-ribonucleotide <=> Diphosphate + NAD+ (R00137, EC 2.7.7.18). Catalysed by nicotinate-nucleotide adenylyltransferase: AB656_02505.
- Nicotinamide D-ribonucleotide <=> Nicotinate D-ribonucleotide. Nicotinamide D-ribonucleotide + H2O <=> Nicotinate D-ribonucleotide + Ammonia (R02322, EC 3.5.1.42). Catalysed by nicotinamide-nucleotide amidase: AB656_02830.
- Deoxyuridine <=> dUMP. dUMP + H2O <=> Deoxyuridine + Orthophosphate (R02102, EC 3.1.3.5). Catalysed by 5'-nucleotidase: AB656_02490.
- (R)-S-Lactoylglutathione <=> Methylglyoxal. (R)-S-Lactoylglutathione <=> Glutathione + Methylglyoxal (R02530, EC 4.4.1.5). Catalysed by lactoylglutathione lyase: AB656_05465.
- beta-D-Fructose 6-phosphate <=> alpha-D-Glucose 6-phosphate. alpha-D-Glucose 6-phosphate <=> beta-D-Fructose 6-phosphate (R02740, EC 5.3.1.9). Catalysed by glucose-6-phosphate isomerase: AB656_07440.
- 2-Deoxy-D-ribose 5-phosphate <=> Deoxyribose. 2-Deoxy-D-ribose 5-phosphate + ADP <=> Deoxyribose + ATP (R02750, EC 2.7.1.15). Catalysed by ribokinase: AB656_00695, AB656_06330.
- UDP-N-acetylmuramoyl-L-alanine <=> UDP-N-acetylmuramoyl-L-alanyl-D-glutamate. ATP + UDP-N-acetylmuramoyl-L-alanine + D-Glutamate <=> ADP + Orthophosphate + UDP-N-acetylmuramoyl-L-alanyl-D-glutamate (R02783, EC 6.3.2.9). Catalysed by UDP-N-acetylmuramoylalanine--D-glutamate ligase: AB656_00975.
- UDP-N-acetylmuramoyl-L-alanyl-gamma-D-glutamyl-L-lysine <=> UDPMurNAc(oyl-L-Ala-D-gamma-Glu-L-Lys-D-Ala-D-Ala). ATP + UDP-N-acetylmuramoyl-L-alanyl-gamma-D-glutamyl-L-lysine + D-Alanyl-D-alanine <=> ADP + Orthophosphate + UDPMurNAc(oyl-L-Ala-D-gamma-Glu-L-Lys-D-Ala-D-Ala) (R04573, EC 6.3.2.10). Catalysed by UDP-N-acetylmuramoyl-tripeptide--D-alanyl-D-alanine ligase: AB656_00965.
- UDPMurNAc(oyl-L-Ala-D-gamma-Glu-L-Lys-D-Ala-D-Ala) <=> MurAc(oyl-L-Ala-D-gamma-Glu-L-Lys-D-Ala-D-Ala)-diphospho-undecaprenol. UDPMurNAc(oyl-L-Ala-D-gamma-Glu-L-Lys-D-Ala-D-Ala) + di-trans,poly-cis-Undecaprenyl phosphate <=> UMP + MurAc(oyl-L-Ala-D-gamma-Glu-L-Lys-D-Ala-D-Ala)-diphospho-undecaprenol (R05629, EC 2.7.8.13). Catalysed by phospho-N-acetylmuramoyl-pentapeptide-transferase: AB656_00970.
- MurAc(oyl-L-Ala-D-gamma-Glu-L-Lys-D-Ala-D-Ala)-diphospho-undecaprenol <=> Undecaprenyl-diphospho-N-acetylmuramoyl-(N-acetylglucosamine)-L-alanyl-gamma-D-glutamyl-L-lysyl-D-alanyl-D-alanine. MurAc(oyl-L-Ala-D-gamma-Glu-L-Lys-D-Ala-D-Ala)-diphospho-undecaprenol + UDP-N-acetyl-alpha-D-glucosamine <=> Undecaprenyl-diphospho-N-acetylmuramoyl-(N-acetylglucosamine)-L-alanyl-gamma-D-glutamyl-L-lysyl-D-alanyl-D-alanine + UDP (R05662, EC 2.4.1.227). Catalysed by UDP-N-acetylglucosamine--N-acetylmuramyl-(pentapeptide) pyrophosphoryl-undecaprenol N-acetylglucosamine transferase: AB656_00985.
- Undecaprenyl-diphospho-N-acetylmuramoyl-(N-acetylglucosamine)-L-alanyl-gamma-D-glutamyl-L-lysyl-D-alanyl-D-alanine <=> Undecaprenyl-diphospho-N-acetylmuramoyl-(N-acetylglucosamine)-L-alanyl-D-isoglutaminyl-L-lysyl-D-alanyl-D-alanine. ATP + Undecaprenyl-diphospho-N-acetylmuramoyl-(N-acetylglucosamine)-L-alanyl-gamma-D-glutamyl-L-lysyl-D-alanyl-D-alanine + Ammonia <=> ADP + Orthophosphate + Undecaprenyl-diphospho-N-acetylmuramoyl-(N-acetylglucosamine)-L-alanyl-D-isoglutaminyl-L-lysyl-D-alanyl-D-alanine (R05030, EC 6.3.5.13). Catalysed by lipid II isoglutaminyl synthase (glutamine-hydrolysing): AB656_05265; lipid II isoglutaminyl synthase (glutamine-hydrolysing): AB656_05270.
- XTP <=> Xanthosine 5'-phosphate. XTP + H2O <=> Xanthosine 5'-phosphate + Diphosphate (R02720, EC 3.6.1.66). Catalysed by XTP/dITP diphosphohydrolase: AB656_07405.
- Pantetheine <=> Pantetheine 4'-phosphate. ATP + Pantetheine <=> ADP + Pantetheine 4'-phosphate (R02971, EC 2.7.1.33). Catalysed by type III pantothenate kinase: AB656_03725.
- 3-Mercaptolactate <=> Mercaptopyruvate. 3-Mercaptolactate + NAD+ <=> Mercaptopyruvate + NADH + H+ (R03104, EC 1.1.1.27). Catalysed by L-lactate dehydrogenase: AB656_00910.
- UDP-N-acetylmuramoyl-L-alanine <=> UDP-N-acetylmuramate. ATP + UDP-N-acetylmuramate + L-Alanine <=> ADP + Orthophosphate + UDP-N-acetylmuramoyl-L-alanine (R03193, EC 6.3.2.8). Catalysed by UDP-N-acetylmuramate--alanine ligase: AB656_00990.
- 2-Carboxy-2,5-dihydro-5-oxofuran-2-acetate <=> 2-Oxo-2,3-dihydrofuran-5-acetate. 2-Carboxy-2,5-dihydro-5-oxofuran-2-acetate <=> 2-Oxo-2,3-dihydrofuran-5-acetate + CO2 (R03470, EC 4.1.1.44). Catalysed by 4-carboxymuconolactone decarboxylase: AB656_05110, AB656_05355.
- Carbamate <=> Carbamoyl phosphate. ATP + Carbamate <=> ADP + Carbamoyl phosphate (R01395, EC 6.3.5.5). Catalysed by carbamoyl-phosphate synthase large subunit: carB; carbamoyl-phosphate synthase small subunit: AB656_03565.
- L-Selenocysteine <=> L-Alanine + Hydrogen selenide. L-Selenocysteine + Reduced acceptor <=> Hydrogen selenide + L-Alanine + Acceptor (R03599, EC 4.4.1.16). Catalysed by cysteine desulfurase / selenocysteine lyase: AB656_01800.
- 2-Dehydro-3-deoxy-L-fuconate <=> L-Fuconate. L-Fuconate <=> 2-Dehydro-3-deoxy-L-fuconate + H2O (R03688, EC 4.2.1.68). Catalysed by L-fuconate dehydratase: AB656_04245.
- Phylloquinone <=> Phylloquinol. Phylloquinone + NADH + H+ <=> Phylloquinol + NAD+ (R03816, EC 1.6.5.2). Catalysed by NAD(P)H dehydrogenase (quinone): AB656_01395.
- Glutaminyl-tRNA <=> L-Glutamyl-tRNA(Gln). Glutaminyl-tRNA + L-Glutamate + Orthophosphate + ADP <=> L-Glutamyl-tRNA(Gln) + L-Glutamine + ATP + H2O (R03905, EC 6.3.5.7). Catalysed by aspartyl-tRNA(Asn)/glutamyl-tRNA(Gln) amidotransferase subunit A: AB656_00025; aspartyl-tRNA(Asn)/glutamyl-tRNA(Gln) amidotransferase subunit B: AB656_00030; aspartyl-tRNA(Asn)/glutamyl-tRNA(Gln) amidotransferase subunit C: AB656_00020.
- alpha-D-Galactosyl-(1->4)-beta-D-galactosyl-(1->4)-beta-D-glucosyl-(1<->1)-ceramide <=> Lactosylceramide. alpha-D-Galactosyl-(1->4)-beta-D-galactosyl-(1->4)-beta-D-glucosyl-(1<->1)-ceramide + H2O <=> D-Galactose + Lactosylceramide (R03618, EC 3.2.1.22). Catalysed by alpha-galactosidase: AB656_05960, AB656_06235, AB656_06395.
- L-Selenocystathionine <=> Selenohomocysteine. L-Selenocystathionine + H2O <=> Selenohomocysteine + Ammonia + Pyruvate (R04941, EC 4.4.1.13). Catalysed by cysteine-S-conjugate beta-lyase: AB656_00705, AB656_01690.
- Selenohomocysteine <=> L-Selenomethionine. Selenohomocysteine + 5-Methyltetrahydropteroyltri-L-glutamate <=> L-Selenomethionine + Tetrahydropteroyltri-L-glutamate (R09365, EC 2.1.1.14). Catalysed by 5-methyltetrahydropteroyltriglutamate--homocysteine methyltransferase: AB656_02415.
- L-Selenomethionine <=> Selenomethionyl-tRNA(Met). ATP + L-Selenomethionine + tRNA(Met) <=> AMP + Diphosphate + Selenomethionyl-tRNA(Met) (R04773, EC 6.1.1.10). Catalysed by methionyl-tRNA synthetase: AB656_06440.
- trans-3-Chloroallyl aldehyde <=> trans-3-Chloro-2-propene-1-ol. trans-3-Chloro-2-propene-1-ol + NAD+ <=> trans-3-Chloroallyl aldehyde + NADH + H+ (R05233, EC 1.1.1.1). Catalysed by S-(hydroxymethyl)glutathione dehydrogenase / alcohol dehydrogenase: AB656_04475; acetaldehyde dehydrogenase / alcohol dehydrogenase: AB656_06970.
- cis-3-Chloroallyl aldehyde <=> cis-3-Chloro-2-propene-1-ol. cis-3-Chloro-2-propene-1-ol + NAD+ <=> cis-3-Chloroallyl aldehyde + NADH + H+ (R05234, EC 1.1.1.1). Catalysed by S-(hydroxymethyl)glutathione dehydrogenase / alcohol dehydrogenase: AB656_04475; acetaldehyde dehydrogenase / alcohol dehydrogenase: AB656_06970.
- L-Allothreonine <=> Glycine. L-Allothreonine <=> Glycine + Acetaldehyde (R06171, EC 4.1.2.48). Catalysed by threonine aldolase: AB656_03635.
- Linamarin <=> Acetone cyanohydrin. Linamarin + H2O <=> Acetone cyanohydrin + beta-D-Glucose (R10040, EC 3.2.1.21). Catalysed by beta-glucosidase: AB656_00675, AB656_00685, AB656_07140; beta-glucosidase: AB656_05380.
- (S)-2-Aminobutanoate <=> 2-Oxobutanoate. (S)-2-Aminobutanoate + 2-Oxoglutarate <=> 2-Oxobutanoate + L-Glutamate (R10991, EC 2.6.1.42). Catalysed by branched-chain amino acid aminotransferase: AB656_02460.
- Daidzin <=> Daidzein. Daidzin + H2O <=> Daidzein + beta-D-Glucose (R13051, EC 3.2.1.21). Catalysed by beta-glucosidase: AB656_00675, AB656_00685, AB656_07140; beta-glucosidase: AB656_05380.

[Other genes on the map]
- AB656_00170: ATP synthase F0F1 subunit alpha [K02111; EC 7.1.2.2, 7.2.2.1]
- AB656_00180: ATP F0F1 synthase subunit beta [K02112; EC 7.1.2.2, 7.2.2.1]
- AB656_00165: ATP synthase F0F1 subunit delta [K02113]
- atpC (AB656_00185): ATP synthase F0F1 subunit epsilon [K02114]
- AB656_00175: ATP synthase F0F1 subunit gamma [K02115]
- AB656_06150: multidrug transporter [K02564; EC 3.5.99.6]
- AB656_00955: cell division protein [K03587; EC 3.4.16.4]
- AB656_04665: pyridine nucleotide-disulfide oxidoreductase [K03885; EC 1.6.5.9]
- AB656_06030: penicillin-binding protein [K05364]
- AB656_04320: hypothetical protein [K07259; EC 3.4.16.4, 3.4.21.-]

Name of this pathway: Metabolic pathways - Bifidobacterium actinocoloniiforme
KEGG pathway bact01100

[Modules complete in this genome]
- C10-C20 isoprenoid biosynthesis, bacteria (M00364)
- C10-C20 isoprenoid biosynthesis, archaea (M00365)
- beta-Oxidation, acyl-CoA synthesis (M00086)
- C1-unit interconversion, prokaryotes (M00140)
- Glycolysis, core module involving three-carbon compounds (M00002)
- Pentose phosphate pathway (Pentose phosphate cycle) (M00004)
- PRPP biosynthesis, ribose-5P => PRPP (M00005)
- Pentose phosphate pathway, oxidative phase, glucose-6P => ribulose-5P (M00006)
- Pentose phosphate pathway, non-oxidative phase, fructose-6P => ribose-5P (M00007)
- Proline biosynthesis, glutamate => proline (M00015)
- UDP-Glc biosynthesis, Glc => UDP-Glc (M00549)
- Galactose degradation, Leloir pathway, galactose => alpha-D-glucose-1P (M00632)
- UDP-Gal biosynthesis, Gal => UDP-Gal (M00554)
- F-type ATPase, prokaryotes and chloroplasts (M00157)
- Phosphate acetyltransferase-acetate kinase pathway, acetyl-CoA => acetate (M00579)
- Fatty acid biosynthesis, elongation (M00083)
- UDP-GlcNAc biosynthesis, prokaryotes, Fru-6P => UDP-GlcNAc (M00909)
- UDP-MurNAc biosynthesis, Fru-6P => UDP-MurNAc (M00995)
- UDP-Galf biosynthesis, UDP-Glc => UDP-Galf (M01004)

[Related pathways]
- Glycolysis / Gluconeogenesis; Citrate cycle (TCA cycle); Pentose phosphate pathway; Pentose and glucuronate interconversions; Fructose and mannose metabolism; Galactose metabolism; Ascorbate and aldarate metabolism; Fatty acid biosynthesis; Fatty acid elongation; Fatty acid degradation; Ubiquinone and other terpenoid-quinone biosynthesis; Oxidative phosphorylation; Arginine biosynthesis; Purine metabolism; Pyrimidine metabolism; Alanine, aspartate and glutamate metabolism; Glycine, serine and threonine metabolism; Cysteine and methionine metabolism; Valine, leucine and isoleucine degradation; Valine, leucine and isoleucine biosynthesis; Lysine biosynthesis; Lysine degradation; Arginine and proline metabolism; Carbapenem biosynthesis; Tryptophan metabolism; Phenylalanine, tyrosine and tryptophan biosynthesis; Taurine and hypotaurine metabolism; Phosphonate and phosphinate metabolism; Selenocompound metabolism; Cyanoamino acid metabolism; D-Amino acid metabolism; Glutathione metabolism; Starch and sucrose metabolism; Other glycan degradation; Other types of O-glycan biosynthesis; Mannose type O-glycan biosynthesis; Amino sugar and nucleotide sugar metabolism; Streptomycin biosynthesis; O-Antigen nucleotide sugar biosynthesis; O-Antigen repeat unit biosynthesis; Exopolysaccharide biosynthesis; Peptidoglycan biosynthesis; Teichoic acid biosynthesis; Glycerolipid metabolism; Inositol phosphate metabolism; Glycerophospholipid metabolism; Sphingolipid metabolism; Pyruvate metabolism; Chloroalkane and chloroalkene degradation; Naphthalene degradation; Glyoxylate and dicarboxylate metabolism; Propanoate metabolism; Butanoate metabolism; One carbon pool by folate; Methane metabolism; Carbon fixation by Calvin cycle; Other carbon fixation pathways; Thiamine metabolism; Riboflavin metabolism; Vitamin B6 metabolism; Nicotinate and nicotinamide metabolism; Pantothenate and CoA biosynthesis; Lipoic acid metabolism; Folate biosynthesis; Porphyrin metabolism; Terpenoid backbone biosynthesis; Sulfur metabolism; Degradation of flavonoids; Biosynthesis of various plant secondary metabolites
